One subsystem of 1362_or_mb1_mdr_rdr_dp_mb2_lib_bz_fix (JorgeAEP/JorgeEspejel_MasterThesis), a genome-scale metabolic model of an organism or community that the file does not name: 16 reactions and 23 genes.
The model file names no subsystems; reactions are grouped by the subsystem or pathway that their identifiers have in BiGG, VMH, KEGG or MetaCyc, so a group may be only a fragment of its pathway.

- L-Aspartate + ATP <-> 4-Phospho-L-aspartate + ADP in the cytosol. Aspartate kinase (EC 2.7.2.4), encoded by EBJKAJ_00350 or EBJKAJ_00455 or EBJKAJ_00661. Rhea 23776, 23777; KEGG R00480; MetaNetX MNXR96085.
- L-Aspartate 4-semialdehyde + Nicotinamide adenine dinucleotide phosphate + Phosphate <-> 4-Phospho-L-aspartate + H+ + Nicotinamide adenine dinucleotide phosphate - reduced in the cytosol. Aspartate-semialdehyde dehydrogenase (EC 1.2.1.11), encoded by EBJKAJ_02962. Rhea 24284, 24285; KEGG R02291; MetaNetX MNXR96039.
- L-Allo-threonine + Nicotinamide adenine dinucleotide phosphate <-> L-2-Amino-3-oxobutanoate + H+ + Nicotinamide adenine dinucleotide phosphate - reduced in the cytosol. L-allo-threonine dehydrogenase (EC 1.1.1.381), encoded by EBJKAJ_03835 or EBJKAJ_03838. Rhea 30055, 30056; KEGG R10851; MetaNetX MNXR96121.
- L-Homoserine + Nicotinamide adenine dinucleotide phosphate <-> L-Aspartate 4-semialdehyde + H+ + Nicotinamide adenine dinucleotide phosphate - reduced in the cytosol. Homoserine dehydrogenase (NADPH) (EC 1.1.1.3), encoded by EBJKAJ_00455 or EBJKAJ_00661. Rhea 15761, 15762; KEGG R01775; MetaNetX MNXR100734.
- L-Aspartate 4-semialdehyde + Pyruvate -> 2,3-Dihydrodipicolinate + 2 H2O + H+ in the cytosol. Dihydrodipicolinate synthase, encoded by EBJKAJ_01581 or EBJKAJ_02919. Rhea 14845, 14846; MetaNetX MNXR125801.
- 2,3-Dihydrodipicolinate + H+ + Nicotinamide adenine dinucleotide phosphate - reduced -> Nicotinamide adenine dinucleotide phosphate + 2,3,4,5-Tetrahydrodipicolinate in the cytosol. Dihydrodipicolinate reductase (NADPH) (EC 1.3.1.26), encoded by EBJKAJ_03186. MetaNetX MNXR134418.
- H2O + Succinyl-CoA + 2,3,4,5-Tetrahydrodipicolinate -> Coenzyme A + N-Succinyl-2-L-amino-6-oxoheptanedioate in the cytosol. Tetrahydrodipicolinate succinylase (EC 2.3.1.117), encoded by EBJKAJ_02639. Rhea 17325, 17326; KEGG R04365; MetaNetX MNXR104806.
- 2-Oxoglutarate + N-Succinyl-LL-2,6-diaminoheptanedioate <-> L-Glutamate + N-Succinyl-2-L-amino-6-oxoheptanedioate in the cytosol. Succinyldiaminopimelate transaminase (EC 2.6.1.17), encoded by EBJKAJ_00640 or EBJKAJ_00762 or EBJKAJ_03536. Rhea 11960, 11961; KEGG R04475; MetaNetX MNXR104301.
- ATP + L-Homoserine -> ADP + H+ + O-Phospho-L-homoserine in the cytosol. Homoserine kinase (EC 2.7.1.39), encoded by EBJKAJ_00662. Rhea 13985, 13986; KEGG R01771; MetaNetX MNXR100737.
- H2O + O-Phospho-L-homoserine -> Phosphate + L-Threonine in the cytosol. Threonine synthase (EC 4.2.3.1), encoded by EBJKAJ_00663 or EBJKAJ_01777. Rhea 10840, 10841; KEGG R01466; MetaNetX MNXR104846.
- L-Threonine -> Acetaldehyde + Glycine in the cytosol. Threonine aldolase (EC 4.1.2.48, 4.1.2.5), encoded by EBJKAJ_01465 or EBJKAJ_02064. Rhea 19625, 19626; KEGG R00751; MetaNetX MNXR104833.
- H2O + N-Succinyl-LL-2,6-diaminoheptanedioate -> LL-2,6-Diaminoheptanedioate + Succinate in the cytosol. Succinyl-diaminopimelate desuccinylase (EC 3.5.1.18), encoded by EBJKAJ_02641. Rhea 22608, 22609; KEGG R02734; MetaNetX MNXR104300.
- LL-2,6-Diaminoheptanedioate <-> Meso-2,6-Diaminoheptanedioate in the cytosol. Diaminopimelate epimerase (EC 5.1.1.7), encoded by EBJKAJ_01668. Rhea 15393, 15394; KEGG R02735; MetaNetX MNXR97143.
- Meso-2,6-Diaminoheptanedioate + H+ -> CO2 + L-Lysine in the cytosol. Diaminopimelate decarboxylase (EC 4.1.1.20), encoded by EBJKAJ_00350 or EBJKAJ_02794. Rhea 15101, 15102; KEGG R00451; MetaNetX MNXR97141.
- H+ + L-Lysine -> 1,5-Diaminopentane + CO2 in the cytosol. Lysine decarboxylase (EC 4.1.1.18), encoded by EBJKAJ_03097 or EBJKAJ_03868. Rhea 22352, 22353; KEGG R00462; MetaNetX MNXR101256.
- L-Allo-threonine -> Acetaldehyde + Glycine in the cytosol. L-allo-Threonine Aldolase, encoded by EBJKAJ_01465 or EBJKAJ_02064.

Subsystem: Threonine and Lysine Metabolism